One subsystem of SRR9220267.asm1 (Gibbons-Lab/2021_microbiome_course_data), a genome-scale metabolic model of an organism or community that the file does not name: 24 reactions and 37 genes.
The model file names no subsystems; reactions are grouped by the subsystem or pathway that their identifiers have in BiGG, VMH, KEGG or MetaCyc, so a group may be only a fragment of its pathway.

1. 3-deoxy-D-arabino-heptulosonate 7-phosphate synthetase, EC 2.5.1.54
   D-Erythrose 4-phosphate + H2O + Phosphoenolpyruvate → 2-Dehydro-3-deoxy-D-arabino-heptonate 7-phosphate + Phosphate  (cytosol)
   Genes: k141_106_13 or k141_246_128 or k141_79_71

2. 3-dehydroquinate synthase, EC 4.2.3.4
   2-Dehydro-3-deoxy-D-arabino-heptonate 7-phosphate → 3-Dehydroquinate + Phosphate  (cytosol)
   Genes: k141_180_46 or k141_49_1

3. 3-dehydroquinate dehydratase, irreversible, EC 4.2.1.10
   3-Dehydroquinate → 3-Dehydroshikimate + H2O  (cytosol)
   Genes: k141_21_41 or k141_253_3 or k141_34_4 or k141_49_1

4. Shikimate dehydrogenase, EC 1.1.1.25, 1.1.1.282
   3-Dehydroshikimate + H+ + NADPH ⇌ NADP+ + Shikimate  (cytosol)
   Genes: k141_167_45 or k141_253_4 or k141_45_7 or k141_49_1

5. Shikimate kinase, EC 2.7.1.71
   ATP + Shikimate → ADP + H+ + Shikimate 5-phosphate  (cytosol)
   Genes: k141_180_46 or k141_180_47 or k141_244_39 or k141_49_1

6. 3-phosphoshikimate 1-carboxyvinyltransferase, EC 2.5.1.19
   Phosphoenolpyruvate + Shikimate 5-phosphate ⇌ 5-O-(1-Carboxyvinyl)-3-phosphoshikimate + Phosphate  (cytosol)
   Genes: k141_49_1

7. Chorismate synthase, EC 4.2.3.5
   5-O-(1-Carboxyvinyl)-3-phosphoshikimate → Chorismate + Phosphate  (cytosol)
   Genes: k141_81_39

8. Anthranilate synthase, EC 4.1.3.27
   Chorismate + L-Glutamine → Anthranilate + L-Glutamate + H+ + Pyruvate  (cytosol)
   Genes: k141_180_23 or k141_268_6 or k141_268_7 or (k141_106_119 and k141_180_23) or (k141_180_23 and k141_268_7) or (k141_207_67 and k141_268_7) or (k141_268_6 and k141_268_7)

9. Anthranilate phosphoribosyltransferase, EC 2.4.2.18
   Anthranilate + 5-Phospho-alpha-D-ribose 1-diphosphate → Diphosphate + N-(5-Phospho-D-ribosyl)anthranilate  (cytosol)
   Genes: k141_268_6 or k141_268_7

10. Phosphoribosylanthranilate isomerase (irreversible), EC 5.3.1.24
   N-(5-Phospho-D-ribosyl)anthranilate → 1-(2-Carboxyphenylamino)-1-deoxy-D-ribulose 5-phosphate  (cytosol)
   Genes: k141_207_66 or k141_268_5

11. Indole-3-glycerol-phosphate synthase, EC 4.1.1.48
   1-(2-Carboxyphenylamino)-1-deoxy-D-ribulose 5-phosphate + H+ → C'-(3-Indolyl)-glycerol 3-phosphate + CO2 + H2O  (cytosol)
   Genes: k141_180_23 or k141_268_5

12. Tryptophan synthase (indoleglycerol phosphate), EC 4.2.1.20
   C'-(3-Indolyl)-glycerol 3-phosphate + L-Serine → Glyceraldehyde 3-phosphate + H2O + L-Tryptophan  (cytosol)
   Genes: k141_268_3 or k141_268_4 or (k141_268_3 and k141_268_4)

13. Tryptophanase (L-tryptophan), EC 4.1.99.1
   H2O + L-Tryptophan ⇌ Indole + Ammonium + Pyruvate  (cytosol)
   Genes: k141_257_2

14. Tryptophan synthase (indole), EC 4.2.1.122, 4.2.1.20
   Indole + L-Serine → H2O + L-Tryptophan  (cytosol)
   Genes: k141_268_4 or (k141_268_3 and k141_268_4)

15. Tryptophan synthase (indoleglycerol phosphate), EC 4.1.2.8, 4.2.1.20
   C'-(3-Indolyl)-glycerol 3-phosphate → Glyceraldehyde 3-phosphate + Indole  (cytosol)
   Genes: k141_268_3 or k141_268_4 or (k141_268_3 and k141_268_4)

16. Phenylalanine transaminase, EC 2.6.1.1, 2.6.1.5, 2.6.1.57, 2.6.1.9
   2-Oxoglutarate + L-Phenylalanine ⇌ L-Glutamate + Phenylpyruvate  (cytosol)
   Genes: k141_107_6 or k141_137_28 or k141_153_103 or k141_170_4 or k141_207_69 or k141_219_27 or k141_23_20 or k141_253_75 or k141_264_60 or k141_86_19

17. Tyrosine transaminase, EC 2.6.1.1, 2.6.1.5, 2.6.1.57, 2.6.1.9
   2-Oxoglutarate + L-Tyrosine ⇌ 3-(4-Hydroxyphenyl)pyruvate + L-Glutamate  (cytosol)
   Genes: k141_107_6 or k141_137_28 or k141_153_103 or k141_170_4 or k141_207_69 or k141_219_27 or k141_23_20 or k141_253_75 or k141_264_60 or k141_86_19

18. Tyrosine transaminase  irreversible, EC 2.6.1.1, 2.6.1.5, 2.6.1.57, 2.6.1.9
   3-(4-Hydroxyphenyl)pyruvate + L-Glutamate → 2-Oxoglutarate + L-Tyrosine  (cytosol)
   Genes: k141_219_27 or k141_86_19

19. Chorismate mutase, EC 5.4.99.5
   Chorismate → Prephenate  (cytosol)
   Genes: k141_79_72 or k141_79_73

20. Prephenate dehydrogenase, EC 1.3.1.12
   NAD+ + Prephenate → 3-(4-Hydroxyphenyl)pyruvate + CO2 + NADH  (cytosol)
   Genes: k141_79_72

21. Prephenate dehydratase, EC 4.2.1.51, 4.2.1.91
   H+ + Prephenate → CO2 + H2O + Phenylpyruvate  (cytosol)
   Genes: k141_79_73

22. Quinate dehydrogenase, EC 1.1.1.24, 1.1.1.282
   NAD+ + Quinate → 3-Dehydroquinate + H+ + NADH  (cytosol)
   Genes: k141_253_4

23. Quinate dehydrogenase (NADP)
   NADP+ + Quinate → 3-Dehydroquinate + H+ + NADPH  (cytosol)
   Genes: k141_253_4

24. Phospho-L-tyrosine phosphatase (periplasmic)
   H2O + Phosphotyrosine → Phosphate + L-Tyrosine  (periplasm)
   Genes: k141_86_17

Genes: k141_268_6, k141_268_7, k141_180_23, k141_106_119, k141_207_67, k141_79_72, k141_79_73, k141_81_39, k141_106_13, k141_246_128, k141_79_71, k141_180_46, k141_49_1, k141_21_41, k141_253_3, k141_34_4, k141_268_5, k141_107_6, k141_137_28, k141_153_103, k141_170_4, k141_207_69, k141_219_27, k141_23_20, k141_253_75, k141_264_60, k141_86_19, k141_207_66, k141_253_4, k141_167_45, k141_45_7, k141_180_47, k141_244_39, k141_257_2, k141_268_3, k141_268_4, k141_86_17

Subsystem: Tyrosine, Tryptophan, and Phenylalanine Metabolism